Amino Acid Metabolism in an organism or community that the file does not name
Subsystem of P3_H5 (Mvgnu/glyclact), a genome-scale metabolic model of an organism or community that the file does not name. It holds 24 reactions and 2 genes.
The model file names no subsystems; reactions are grouped by the subsystem or pathway that their identifiers have in BiGG, VMH, KEGG or MetaCyc, so a group may be only a fragment of its pathway.

1. Acetolactate synthase (ACLS_b), EC 2.2.1.6
   (S)-2-Acetolactate + Thiamine diphosphate <=> Hydroxy ethyl Thiamin diphosphate + Pyruvate  (cytosol)
   Genes: GLKHGKOO_01829

2. Aminopeptidase (AMPEP1)
   Gly asn L + H2O <=> L-Asparagine + Glycine  (cytosol)
   Genes: GLKHGKOO_02389

3. Aminopeptidase (AMPEP10)
   Gly asp L + H2O <=> L-Aspartate + Glycine  (cytosol)
   Genes: GLKHGKOO_02389

4. Aminopeptidase (AMPEP13)
   Ala L asp L + H2O <=> L-Alanine + L-Aspartate  (cytosol)
   Genes: GLKHGKOO_02389

5. Aminopeptidase (AMPEP12)
   Ala-Gln + H2O <=> L-Alanine + L-Glutamine  (cytosol)
   Genes: GLKHGKOO_02389

6. Aminopeptidase (AMPEP14)
   H2O + H+ + Met L ala L C8H16N2O3S <=> L-Alanine + L-Methionine  (cytosol)
   Genes: GLKHGKOO_02389

7. Aminopeptidase (AMPEP2)
   Ala-L-Thr-L + H2O <=> L-Alanine + L-Threonine  (cytosol)
   Genes: GLKHGKOO_02389

8. Aminopeptidase (AMPEP4)
   L-alanylglycine + H2O <=> L-Alanine + Glycine  (cytosol)
   Genes: GLKHGKOO_02389

9. Aminopeptidase (AMPEP5)
   Ala L glu L + H2O <=> L-Alanine + L-Glutamate  (cytosol)
   Genes: GLKHGKOO_02389

10. Aminopeptidase (AMPEP6)
   Ala-Leu + H2O <=> L-Alanine + L-Leucine  (cytosol)
   Genes: GLKHGKOO_02389

11. Aminopeptidase (AMPEP7)
   Ala-His + H2O <=> L-Alanine + L-Histidine  (cytosol)
   Genes: GLKHGKOO_02389

12. Gly-Leu aminopeptidase (GLYLEUAP)
   Gly-Leu + H2O <=> Glycine + L-Leucine + H+  (cytosol)
   Genes: GLKHGKOO_02389

13. Aminopeptidase (AMPEP3)
   Gly-Gln + H2O <=> L-Glutamine + Glycine  (cytosol)
   Genes: GLKHGKOO_02389

14. Aminopeptidase (AMPEP8)
   Gly glu L + H2O <=> L-Glutamate + Glycine  (cytosol)
   Genes: GLKHGKOO_02389

15. Aminopeptidase (AMPEP9)
   Gly-Met + H2O <=> Glycine + L-Methionine  (cytosol)
   Genes: GLKHGKOO_02389

16. Gly-Cys aminopeptidase (GLYCYSAP)
   Gly-Cys + H2O <=> L-Cysteine + Glycine + H+  (cytosol)
   Genes: GLKHGKOO_02389

17. Gly-Phe aminopeptidase (GLYPHEAP)
   Gly-Phe + H2O <=> Glycine + L-Phenylalanine + H+  (cytosol)
   Genes: GLKHGKOO_02389

18. Gly-Try aminopeptidase (GLYTYRAP)
   Gly-Tyr + H2O <=> Glycine + L-Tyrosine + H+  (cytosol)
   Genes: GLKHGKOO_02389

19. Aminopeptidase (AMPEP11)
   Gly pro L C7H12N2O3 + H2O => Glycine + H+ + L-Proline  (cytosol)
   Genes: GLKHGKOO_02389

20. Aminopeptidase (AMPEP15)
   H2O + Proline-histidine-glutamine tripeptide => L-Glutamate + L-Histidine + L-Proline  (cytosol)
   Genes: GLKHGKOO_02389

21. Aminopeptidase (AMPEP16)
   H2O + Lysine-glutamine-glycine tripeptide => L-Glutamate + Glycine + L-Lysine  (cytosol)
   Genes: GLKHGKOO_02389

22. Aminopeptidase (AMPEP17)
   Glycine-glycine-glutamine tripeptide + H2O => L-Glutamine + 2 Glycine  (cytosol)
   Genes: GLKHGKOO_02389

23. Aminopeptidase (AMPEP18)
   H2O + Serine-glutamine-glycine tripeptide => L-Glutamate + Glycine + L-Serine  (cytosol)
   Genes: GLKHGKOO_02389

24. 3-phosphoshikimate 1-carboxyvinyltransferase (PSCVT_1)
   Phosphoenolpyruvate + Shikimate 5-phosphate <=> 5-O-(1-Carboxyvinyl)-3-phosphoshikimate + Phosphate  (cytosol)